Novobiocin biosynthesis in Jonesia denitrificans (strain ATCC 14870 / DSM 20603 / CIP 55134)
Subsystem of Path2Models BMID000000140804, a genome-scale metabolic model of Jonesia denitrificans (strain ATCC 14870 / DSM 20603 / CIP 55134). It holds 2 reactions and 4 genes.
The model assigns no subsystems; reactions are grouped by the KEGG pathway of their KEGG reaction, so a group may be only a fragment of its pathway. Arrows are two-way because the pipeline did not curate directions.

- 2-oxoglutarate + L-tyrosine zwitterion ⇌ 3-(4-hydroxyphenyl)pyruvate + L-glutamate in the intracellular. L-tyrosine:2-oxoglutarate aminotransferase (EC 2.6.1.1, 2.6.1.5, 2.6.1.57, 2.6.1.9), encoded by Jden_1092 or Jden_2470. KEGG R00734.
- prephenate + NAD(+) ⇌ NADH(2-) + CO(2) + 3-(4-hydroxyphenyl)pyruvate in the intracellular. Prephenate:NAD+ oxidoreductase(decarboxylating) (EC 1.3.1.12, 1.3.1.43, 1.3.1.52), encoded by Jden_0799 or MetaCyc_GH77_823_MONOMER. KEGG R01728.

Genes: Jden_1092, Jden_2470, Jden_0799, MetaCyc_GH77_823_MONOMER